1682.258 (emmamglass/ProbioticsAndWomensHealth): Transport
Organism: Bifidobacterium longum subsp. infantis
40 reactions.
The model file names no subsystems; reactions are grouped by the subsystem or pathway that their identifiers have in BiGG, VMH, KEGG or MetaCyc, so a group may be only a fragment of its pathway.

- L-Tyrosine [extracellular] <=> L-Tyrosine [cytosol]. L-tyrosine transport via diffusion (extracellular to periplasm), no gene assigned.
- BIOT [extracellular] + H2O [extracellular] + ATP [cytosol] => ADP [cytosol] + Phosphate [cytosol] + H+ [cytosol] + BIOT [cytosol]. Biotin ABC transporter, no gene assigned.
- H+ [extracellular] + D-glucose-6-phosphate [extracellular] <=> H+ [cytosol] + D-glucose-6-phosphate [cytosol]. D-Glucose 6-phosphate transport via proton symport, no gene assigned.
- D-glucose-6-phosphate [extracellular] + 2 Phosphate [extracellular] <=> 2 Phosphate [cytosol] + D-glucose-6-phosphate [cytosol]. Glucose-6-phosphate transport via phosphate antiport, no gene assigned.
- D-Fructose [extracellular] + Phosphoenolpyruvate [cytosol] => Pyruvate [cytosol] + D-fructose-6-phosphate [cytosol]. Fructose transport via PEP:Pyr PTS (f6p generating) (periplasm), no gene assigned.
- L-Tryptophan [extracellular] <=> L-Tryptophan [cytosol]. tryptophan uptake, no gene assigned.
- L-Glutamate [extracellular] + L-Proline [extracellular] <=> L-Glutamate [cytosol] + L-Proline [cytosol]. -, no gene assigned.
- L-Glutamate [extracellular] + L-Aspartate [extracellular] <=> L-Glutamate [cytosol] + L-Aspartate [cytosol]. aspartate-glutamate peroxisomal shuttle, no gene assigned.
- Riboflavin [extracellular] <=> Riboflavin [cytosol]. Riboflavin permease, no gene assigned.
- H2O [cytosol] + ATP [cytosol] + Pyridoxol [extracellular] => ADP [cytosol] + Phosphate [cytosol] + H+ [cytosol] + Pyridoxol [cytosol]. Pyridoxine active transporter, no gene assigned.
- Thiamin [extracellular] <=> Thiamin [cytosol]. Thiamine transport via diffusion (extracellular to periplasm), no gene assigned.
- 2 L-Phenylalanine [extracellular] + 2 H+ [extracellular] <=> 2 L-Phenylalanine [cytosol] + 2 H+ [cytosol]. Cotransport of L-phenylalanine and H+, no gene assigned.
- Nicotinamide [extracellular] <=> Nicotinamide [cytosol]. Nicotinamide Transport, no gene assigned.
- 2 L-Methionine [extracellular] + 2 H+ [extracellular] <=> 2 L-Methionine [cytosol] + 2 H+ [cytosol]. Cotransport of L-methionine and H+, no gene assigned.
- Mg [extracellular] <=> Mg [cytosol]. magnesium transport in/out via permease (no H+) (EC 1.A.35.-.-), no gene assigned.
- Folate [extracellular] <=> Folate [cytosol]. Folate Transport (Plasma Membrane), no gene assigned.
- 2 L-Leucine [extracellular] + 2 H+ [extracellular] <=> 2 H+ [cytosol] + 2 L-Leucine [cytosol]. Cotransport of L-leucine and H+, no gene assigned.
- Mn2+ [extracellular] + H2O [extracellular] + ATP [cytosol] <=> Mn2+ [cytosol] + ADP [cytosol] + Phosphate [cytosol] + H+ [cytosol]. Abc-Type Manganese Permease Complex (EC 3.6.3.35, 3.A.1.15.-, 7.2.2.c), no gene assigned.
- H2O [extracellular] + ATP [cytosol] + L-Tryptophan [extracellular] => ADP [cytosol] + Phosphate [cytosol] + L-Tryptophan [cytosol] + H+ [cytosol]. Nonpolar-Amino-Acid-Transporting Atpase (EC 3.6.3.22), no gene assigned.
- Co2+ [extracellular] <=> Co2+ [cytosol]. cobalt (Co+2) transport via diffusion (extracellular to periplasm), no gene assigned.
- Deoxyadenosine [extracellular] <=> Deoxyadenosine [cytosol]. Trans-Rxnavi-26458.Ce.Brachyexp.Deoxyadenosine_Deoxyadenosine, no gene assigned.
- 2 H+ [extracellular] + 2 L-Histidine [extracellular] <=> 2 H+ [cytosol] + 2 L-Histidine [cytosol]. Cotransport of L-histidine and H+, no gene assigned.
- 2 NADPH [cytosol] + O2 [cytosol] + 14 H+ [cytosol] => 2 H2O [extracellular] + 2 NADP [cytosol] + 12 H+ [extracellular]. Light_rxn_1, no gene assigned.
- Ca2+ [extracellular] + Na+ [extracellular] <=> Ca2+ [cytosol] + Na+ [cytosol]. calcium / sodium antiporter (1:1), no gene assigned.
- Deoxycytidine [extracellular] <=> Deoxycytidine [cytosol]. Trans-Rxnavi-26458.Ce.Brachyexp.Deoxycytidine_Deoxycytidine, no gene assigned.
- L-Valine [extracellular] + H2O [extracellular] + ATP [cytosol] => ADP [cytosol] + Phosphate [cytosol] + H+ [cytosol] + L-Valine [cytosol]. Nonpolar-Amino-Acid-Transporting Atpase (EC 3.6.3.22), no gene assigned.
- 2 Cl- [extracellular] + H+ [extracellular] <=> H+ [cytosol] + 2 Cl- [cytosol]. Chloride/Proton Antiport, no gene assigned.
- Phosphoenolpyruvate [cytosol] + D-Fructose [extracellular] => Pyruvate [cytosol] + D-fructose-1-phosphate [cytosol]. D-fructose transport via PEP:Pyr PTS (periplasm), no gene assigned.
- Sulfate [extracellular] + H+ [extracellular] <=> Sulfate [cytosol] + H+ [cytosol]. sulfate transport in via proton symport (EC 2.A.53.-.-), no gene assigned.
- Sulfate [extracellular] + 2 Na+ [extracellular] <=> Sulfate [cytosol] + 2 Na+ [cytosol]. sulfate transport via sodium symport, no gene assigned.
- L-Lysine [extracellular] <=> L-Lysine [cytosol]. L-lysine transport via diffusion (extracellular to periplasm), no gene assigned.
- D-Glucose [extracellular] <=> D-Glucose [cytosol]. glucose transport via diffusion (extracellular to periplasm), no gene assigned.
- L-Arginine [extracellular] + L-Glutamine [extracellular] <=> L-Arginine [cytosol] + L-Glutamine [cytosol]. sodium independent glutamine/arginine exchange, no gene assigned.
- 2 L-Serine [extracellular] + 2 H+ [extracellular] <=> 2 L-Serine [cytosol] + 2 H+ [cytosol]. Cotransport of L-serine and H+, no gene assigned.
- L-Asparagine [extracellular] <=> L-Asparagine [cytosol]. L-asparagine transport via diffusion (extracellular to periplasm), no gene assigned.
- L-Threonine [extracellular] + Na+ [extracellular] <=> L-Threonine [cytosol] + Na+ [cytosol]. L-threonine  via sodium symport (periplasm), no gene assigned.
- 2 H+ [extracellular] + 2 L-Cysteine [extracellular] <=> 2 H+ [cytosol] + 2 L-Cysteine [cytosol]. Cotransport of L-cysteine and H+, no gene assigned.
- H+ [extracellular] + L-Isoleucine [extracellular] <=> H+ [cytosol] + L-Isoleucine [cytosol]. Trans-Rxnbwi-115637.Ce.Maizeexp.Ile_Ile, no gene assigned.
- 2 Glycine [extracellular] + 2 H+ [extracellular] <=> 2 Glycine [cytosol] + 2 H+ [cytosol]. Cotransport of L-glycine and H+, no gene assigned.
- 2 L-Alanine [extracellular] + 2 H+ [extracellular] <=> 2 L-Alanine [cytosol] + 2 H+ [cytosol]. Cotransport of L-alanine and H+, no gene assigned.